One subsystem of UTI89 (AuReMe/MeneVal), a genome-scale metabolic model of an organism or community that the file does not name: 5 reactions and 12 genes.

1. putative NAGC-like transcriptional regulator
   D-glucopyranose + ATP -> D-glucopyranose 6-phosphate + ADP + H+  (cytosol)
   Genes: (UTI89_C1781) or (UTI89_C1247) or (UTI89_C2720) or (UTI89_C0670) or (UTI89_C1393) or (UTI89_C1392) or (UTI89_C3652)

2. phosphoglucomutase
   α-D-glucopyranose 1-phosphate <-> D-glucopyranose 6-phosphate  (cytosol)
   Genes: (UTI89_C0693) or (UTI89_C3608)

3. maltodextrin phosphorylase
   phosphate + a glycogen -> an α-limit dextrin + α-D-glucopyranose 1-phosphate  (cytosol)
   Genes: (UTI89_C3937) or (UTI89_C3918)

4. 4-alpha-glucanotransferase
   an α-limit dextrin -> a debranched α-limit dextrin  (cytosol)
   Genes: UTI89_C3917

5. maltodextrin phosphorylase
   a debranched α-limit dextrin + phosphate -> α-D-glucopyranose 1-phosphate  (cytosol)
   Genes: (UTI89_C3937) or (UTI89_C3918)

Subsystem: glycogen degradation II